Silicibacter_pomeroyi_DSS-3_SEED_model (yw595/SEED): Pentose phosphate pathway
Organism: Ruegeria pomeroyi
5 reactions and 5 genes.

reaction | equation | compartment | EC | gene rule | PMID
Sedoheptulose-7-phosphate:D-glyceraldehyde-3-phosphate | Glyceraldehyde3-phosphate + Sedoheptulose7-phosphate <=> D-fructose-6-phosphate + D-Erythrose4-phosphate | cytosol | 2.2.1.2 | peg.3864 | -
D-Fructose 6-phosphate:D-glyceraldehyde-3-phosphate glycolaldehyde | D-fructose-6-phosphate + Glyceraldehyde3-phosphate <=> D-Xylulose5-phosphate + D-Erythrose4-phosphate | cytosol | 2.2.1.1 | peg.2271 | -
D-Ribulose-5-phosphate 3-epimerase | D-Ribulose5-phosphate <=> D-Xylulose5-phosphate | cytosol | 5.1.3.1 | peg.683 | -
Sedoheptulose-7-phosphate:D-glyceraldehyde-3-phosphate | Glyceraldehyde3-phosphate + Sedoheptulose7-phosphate <=> ribose-5-phosphate + D-Xylulose5-phosphate | cytosol | 2.2.1.1 | peg.2271 | -
beta-D-Glucose-6-phosphate:NADP+ 1-oxoreductase | NADP + beta-D-Glucose 6-phosphate <=> NADPH + H+ + 6-phospho-D-glucono-1-5-lactone | cytosol | 1.1.1.49 | (peg.2567) or (peg.3696) | -